Methane metabolism in Methylotenera mobilis (strain JLW8 / ATCC BAA-1282 / DSM 17540)
Subsystem of Path2Models BMID000000140785, a genome-scale metabolic model of Methylotenera mobilis (strain JLW8 / ATCC BAA-1282 / DSM 17540). It holds 33 reactions and 60 genes.
The model assigns no subsystems; reactions are grouped by the KEGG pathway of their KEGG reaction, so a group may be only a fragment of its pathway. Arrows are two-way because the pipeline did not curate directions.

- diphosphate(3-) + AMP + acetyl-CoA(4-) ⇌ CoA + acetate + ATP in the intracellular. Acetate:CoA ligase (AMP-forming) (EC 6.2.1.1), encoded by Mmol_1379 or MetaCyc_GHCF_1421_MONOMER.
- 2-oxoglutarate + O-phospho-L-serine ⇌ 3-phospho-hydroxypyruvate + L-glutamate in the intracellular. 3-Phosphoserine:2-oxoglutarate aminotransferase (EC 2.6.1.52), encoded by Mmol_0990 or MetaCyc_GHCF_1020_MONOMER.
- H(+) + NADH(2-) + 3-phospho-hydroxypyruvate ⇌ 3-phospho-D-glycerate + NAD(+) in the intracellular. 3-Phospho-D-glycerate:NAD+ 2-oxidoreductase (EC 1.1.1.95), no gene assigned.
- 3-phospho-D-glycerate ⇌ 2-phospho-D-glycerate in the intracellular. 2-Phospho-D-glycerate 2,3-phosphomutase (EC 5.4.2.1, 5.4.2.4), encoded by Mmol_0564 or MetaCyc_GHCF_581_MONOMER.
- H2O + phosphoenolpyruvate ⇌ 2-phospho-D-glycerate in the intracellular. 2-phospho-D-glycerate hydro-lyase (phosphoenolpyruvate-forming) (EC 4.2.1.11), encoded by Mmol_1550 or MetaCyc_GHCF_1592_MONOMER.
- formate + NAD(+) ⇌ NADH(2-) + CO(2) in the intracellular. Formate:NAD+ oxidoreductase (EC 1.2.1.2), encoded by Mmol_2031 or Mmol_2033 or Mmol_2034 or Mmol_2035 or MetaCyc_GHCF_486_MONOMER or MetaCyc_GHCF_2085_MONOMER or MetaCyc_GHCF_2087_MONOMER or MetaCyc_GHCF_2089_MONOMER.
- 4 H(+) + methanofuranate(4-) + CO(2) + AH2 ⇌ N-formylmethanofuran(5-) + H2O + an oxidized electron acceptor in the intracellular. Formylmethanofuran:(acceptor) oxidoreductase (EC 1.2.99.5), encoded by Mmol_0858 or Mmol_0861 or Mmol_0862 or MetaCyc_GHCF_889_MONOMER or MetaCyc_GHCF_886_MONOMER or MetaCyc_GHCF_890_MONOMER.
- H(+) + N-formylmethanofuran(5-) + 5,6,7,8-tetrahydromethanopterin(3-) ⇌ methanofuranate(4-) + N(5)-formyl-5,6,7,8-tetrahydromethanopterin(3-) in the intracellular. Formylmethanofuran:5,6,7,8-tetrahydromethanopterin 5-formyltransferase (EC 2.3.1.101), encoded by Mmol_0859 or MetaCyc_GHCF_887_MONOMER.
- N-formylmethanofuran(5-) + H2O ⇌ methanofuranate(4-) + formate in the intracellular. R08060 (EC 1.2.99.5), encoded by Mmol_0858 or Mmol_0861 or Mmol_0862.
- formate + NADP(+) ⇌ CO(2) + NADPH in the intracellular. formate:NADP+ oxidoreductase (EC 1.2.1.2, 1.2.1.43), encoded by Mmol_2031 or Mmol_2033 or Mmol_2034 or Mmol_2035 or MetaCyc_GHCF_2085_MONOMER or MetaCyc_GHCF_2087_MONOMER or MetaCyc_GHCF_2089_MONOMER.
- H(+) + CO(2) + reduced ferredoxin + acetyl-CoA(4-) ⇌ CoA + oxidized ferredoxin + pyruvate in the intracellular. pyruvate:ferredoxin 2-oxidoreductase (CoA-acetylating) (EC 1.2.7.-, 1.2.7.1), encoded by Mmol_0653 or Mmol_0654 or Mmol_0656.
- H2O + pyruvate + ATP ⇌ 2 H(+) + AMP + phosphoenolpyruvate + phosphate in the intracellular. ATP:pyruvate,water phosphotransferase (EC 2.7.9.2), encoded by Mmol_1348 or Mmol_1977 or MetaCyc_GHCF_1390_MONOMER.
- H2O + 5,10-(methanylylidene)tetrahydromethanopterin(2-) ⇌ H(+) + N(5)-formyl-5,6,7,8-tetrahydromethanopterin(3-) in the intracellular. 5,10-Methenyltetrahydromethanopterin 10-hydrolase (decyclizing) (EC 3.5.4.27), encoded by Mmol_1344 or MetaCyc_GHCF_1386_MONOMER.
- H(+) + NADH(2-) + formaldehyde ⇌ methanol + NAD(+) in the intracellular. methanol:NAD+ oxidoreductase (EC 1.1.1.244), encoded by Mmol_0097 or Mmol_0150 or Mmol_1103 or Mmol_1105 or Mmol_1544 or Mmol_1546 or Mmol_2045 or Mmol_2047.
- 2 H(+) + 2 ferrocytochrome c + formaldehyde ⇌ methanol + 2 ferricytochrome c in the intracellular. methanol:ferricytochrome-c oxidoreductase (EC 1.1.2.7), encoded by Mmol_1103 or Mmol_1105 or Mmol_1544 or Mmol_1546 or Mmol_2045 or Mmol_2047 or Mmol_0097 or Mmol_0150.
- hydrogen peroxide + formaldehyde ⇌ methanol + dioxygen in the intracellular. Methanol:oxygen oxidereductase (EC 1.1.3.13), encoded by Mmol_0097 or Mmol_0150 or Mmol_1103 or Mmol_1105 or Mmol_1544 or Mmol_1546 or Mmol_2045 or Mmol_2047.
- H(+) + NADH(2-) + oxaloacetate ⇌ NAD(+) + (S)-malate in the intracellular. (S)-malate:NAD+ oxidoreductase (EC 1.1.1.299, 1.1.1.37, 1.1.1.38), no gene assigned.
- H2O + O-phospho-L-serine ⇌ L-serine + phosphate in the intracellular. O-phospho-L-serine phosphohydrolase (EC 3.1.3.2, 3.1.3.26, 3.1.3.3, 3.1.3.8), encoded by Mmol_0675 or MetaCyc_GHCF_698_MONOMER.
- (6R)-5,10-methylenetetrahydrofolate + H2O + glycine ⇌ L-serine + (6S)-5,6,7,8-tetrahydrofolate in the intracellular. 5,10-Methylenetetrahydrofolate:glycine hydroxymethyltransferase (EC 2.1.2.1), encoded by Mmol_1559 or MetaCyc_GHCF_1601_MONOMER.
- H2O + glycine + 5,10-methylenetetrahydromethanopterin(3-) ⇌ L-serine + 5,6,7,8-tetrahydromethanopterin(3-) in the intracellular. 5,10-methylenetetrahydromethanopterin:glycine hydroxymethyltransferase (EC 2.1.2.-, 2.1.2.1), encoded by Mmol_1559.
- H2O + 5,10-methylenetetrahydromethanopterin(3-) ⇌ formaldehyde + 5,6,7,8-tetrahydromethanopterin(3-) in the intracellular. R08058 (EC 4.3.-.-), encoded by Mmol_1253 or Mmol_2056 or MetaCyc_GHCF_2110_MONOMER.
- D-ribulose 5-phosphate(2-) + formaldehyde ⇌ D-arabino-hex-3-ulose 6-phosphate(2-) in the intracellular. D-arabino-hex-3-ulose-6-phosphate formaldehyde-lyase (D-ribulose-5-phosphate-forming) (EC 4.1.2.-, 4.1.2.43), encoded by Mmol_0313 or Mmol_1338 or MetaCyc_GHCF_1380_MONOMER.
- beta-D-fructofuranose 6-phosphate(2-) ⇌ D-arabino-hex-3-ulose 6-phosphate(2-) in the intracellular. D-arabino-hex-3-ulose-6-phosphate isomerase (EC 5.3.1.27), encoded by Mmol_1337 or MetaCyc_GHCF_1379_MONOMER.
- NH4(+) + a reduced amicyanin + formaldehyde ⇌ Amicyanin + H2O + methylammonium in the intracellular. methylamine:amicyanin oxidoreductase (deaminating) (EC 1.4.9.1), encoded by Mmol_1572 or Mmol_1575.
- formaldehyde + glutathione ⇌ S-(hydroxymethyl)glutathione(1-) in the intracellular. S-(hydroxymethyl)glutathione synthase (EC 4.4.1.22), no gene assigned.
- L-serine + glyoxylate ⇌ glycine + 3-hydroxypyruvate in the intracellular. L-Serine:glyoxylate aminotransferase (EC 2.6.1.45), encoded by Mmol_1559.
- H2O + D-fructofuranose 1,6-bisphosphate(4-) ⇌ beta-D-fructofuranose 6-phosphate(2-) + phosphate in the intracellular. D-Fructose-1,6-bisphosphate 1-phosphohydrolase (EC 3.1.3.11), no gene assigned.
- H(+) + D-fructofuranose 1,6-bisphosphate(4-) + ADP ⇌ ATP + beta-D-fructofuranose 6-phosphate(2-) in the intracellular. ATP:D-fructose-6-phosphate 1-phosphotransferase (EC 2.7.1.11), no gene assigned.
- D-fructofuranose 1,6-bisphosphate(4-) ⇌ D-glyceraldehyde 3-phosphate + glycerone phosphate in the intracellular. D-fructose-1,6-bisphosphate D-glyceraldehyde-3-phosphate-lyase (glycerone-phosphate-forming) (EC 4.1.2.13), no gene assigned.
- H(+) + ADP + glycerone phosphate ⇌ ATP + glycerone in the intracellular. ATP:glycerone phosphotransferase (EC 2.7.1.29), encoded by Mmol_1375 or Mmol_1376 or MetaCyc_GHCF_1417_MONOMER or MetaCyc_GHCF_1418_MONOMER.
- NADPH + 5,10-(methanylylidene)tetrahydromethanopterin(2-) ⇌ NADP(+) + 5,10-methylenetetrahydromethanopterin(3-) in the intracellular. R08059 (EC 1.5.1.-), encoded by Mmol_1346 or MetaCyc_GHCF_1388_MONOMER.
- H(+) + reduced coenzyme F420 + 5,10-(methanylylidene)tetrahydromethanopterin(2-) ⇌ 2 H(+) + coenzyme gamma-F420-2(4-) + 5,10-methylenetetrahydromethanopterin(3-) in the intracellular. 5,10-Methylenetetrahydromethanopterin:coenzyme-F420 oxidoreductase (EC 1.12.98.2, 1.5.99.9), encoded by Mmol_1346.
- H(+) + 5,10-methylenetetrahydromethanopterin(3-) ⇌ 5,10-(methanylylidene)tetrahydromethanopterin(2-) + H2 in the intracellular. hydrogen:N5,N10-methenyltetraydromethanopterin oxidoreductase (EC 1.12.98.2, 1.5.99.9), encoded by MetaCyc_GHCF_1388_MONOMER.

Genes: Mmol_1550, MetaCyc_GHCF_1592_MONOMER, Mmol_0564, MetaCyc_GHCF_581_MONOMER, Mmol_1379, MetaCyc_GHCF_1421_MONOMER, Mmol_0313, Mmol_1338, MetaCyc_GHCF_1380_MONOMER, Mmol_1337, MetaCyc_GHCF_1379_MONOMER, Mmol_0990, MetaCyc_GHCF_1020_MONOMER, Mmol_0675, MetaCyc_GHCF_698_MONOMER, Mmol_1559, MetaCyc_GHCF_1601_MONOMER, Mmol_1375, Mmol_1376, MetaCyc_GHCF_1417_MONOMER, MetaCyc_GHCF_1418_MONOMER, Mmol_1348, Mmol_1977, MetaCyc_GHCF_1390_MONOMER, Mmol_2031, Mmol_2033, Mmol_2034, Mmol_2035, MetaCyc_GHCF_486_MONOMER, MetaCyc_GHCF_2085_MONOMER, MetaCyc_GHCF_2087_MONOMER, MetaCyc_GHCF_2089_MONOMER, Mmol_1103, Mmol_1105, Mmol_1544, Mmol_1546, Mmol_2045, Mmol_2047, Mmol_0097, Mmol_0150, Mmol_1572, Mmol_1575, Mmol_1253, Mmol_2056, MetaCyc_GHCF_2110_MONOMER, Mmol_1346, MetaCyc_GHCF_1388_MONOMER, Mmol_1344, MetaCyc_GHCF_1386_MONOMER, Mmol_0859, MetaCyc_GHCF_887_MONOMER, Mmol_0858, Mmol_0861, Mmol_0862, MetaCyc_GHCF_889_MONOMER, MetaCyc_GHCF_886_MONOMER, MetaCyc_GHCF_890_MONOMER, Mmol_0653, Mmol_0654, Mmol_0656